One subsystem of AGORA2 Enterococcus faecalis ERV129, a genome-scale metabolic model of Enterococcus faecalis ERV129, version 2.01: 6 reactions and 7 genes.

1. 4-Hydroxy-L-threonine synthase, EC 4.2.3.1
   H2O + O-Phospho-4-hydroxy-L-threonine -> 4-Hydroxy-L-threonine + phosphate  (cytosol)
   Genes: HMPREF1330_RS07285 or WP_002368976.1

2. 4-Hydroxy-L-threonine decarboxylase
   4-Hydroxy-L-threonine + H+ <-> 3-Aminopropane-1,2-diol + CO2  (cytosol)
   Genes: WP_002355939.1

3. Erythronate 4-phosphate (4per) dehydrogenase, EC 1.1.1.290
   4-Phospho-D-erythronate + NAD+ <-> H+ + NADH + 2-Oxo-3-hydroxy-4-phosphobutanoate  (cytosol)
   Genes: 1134787.3.2647_4.peg or 1134787.3.431_4.peg

4. Pyridoxamine Kinase, EC 2.7.1.35
   ATP + Pyridoxamine -> ADP + H+ + Pyridoxamine 5-phosphate  (cytosol)
   Genes: HMPREF1330_RS07290 or WP_002356734.1

5. Pyridoxal Kinase, EC 2.7.1.35
   ATP + Pyridoxal -> ADP + H+ + Pyridoxal 5-phosphate  (cytosol)
   Genes: WP_002356734.1 or HMPREF1330_RS07290

6. Pyridoxine Kinase, EC 2.7.1.35
   ATP + Pyridoxine -> ADP + H+ + Pyridoxine 5-phosphate  (cytosol)
   Genes: HMPREF1330_RS07290 or WP_002356734.1

Genes: HMPREF1330_RS07285, WP_002368976.1, WP_002355939.1, 1134787.3.2647_4.peg, 1134787.3.431_4.peg, HMPREF1330_RS07290, WP_002356734.1

Subsystem: Vitamin B6 metabolism